One subsystem of protein (wtscott31/megasphaera-mjr8396c-gem), a genome-scale metabolic model of Bifidobacterium adolescentis: 7 reactions and 1 gene.

1. fumarate reductase, EC 1.3.5.1
   Fumarate + Menaquinol 8 => Succinate + Menaquinone 8  (cytosol)
   Genes: WP_038444315.1

2. fumarate reductase complex (i.e. FRD, involved in anaerobic respiration, repressed in aerobic respiration), EC 1.3.5.1
   Succinate + Ubiquinone-8 => Fumarate + Ubiquinol-8  (cytosol)
   Genes: WP_038444315.1

3. fumarate reductase, EC 1.3.5.1
   Fumarate + 2-Demethylmenaquinol 8 => Succinate + 2-Demethylmenaquinone 8  (cytosol)
   Genes: WP_038444315.1

4. Succinic dehydrogenase, EC 1.3.5.1
   Succinate + Ubiquinone-6 => Fumarate + Ubiquinol-6  (cytosol)
   Genes: WP_038444315.1

5. fumarate reductase, EC 1.3.5.1
   Fumarate + Menaquinol6 => Succinate + Menaquinone6  (cytosol)
   Genes: WP_038444315.1

6. succinate dehydrogenase (menaquinol 7:0 proton), EC 1.3.5.1
   Fumarate [cytosol] + mql7 [extracellular space] <=> Succinate [cytosol] + Menaquinone 7 [extracellular space]
   Genes: WP_038444315.1

7. succinate dehydrogenase (methylmenaquinol 7: 0proton), EC 1.3.5.1
   Fumarate [cytosol] + methymenaquinol 7 [extracellular space] => Succinate [cytosol] + methylmenaquinone 7 [extracellular space]
   Genes: WP_038444315.1

Subsystem: succinate to plastoquinol oxidase